Muricauda_eckloniae (AuReMe/HoloInteract): superpathway of hexuronide and hexuronate degradation
Organism: an organism or community that the file does not name
5 reactions and 3 genes.
The model file names no subsystems; reactions are grouped by the subsystem or pathway that their identifiers have in BiGG, VMH, KEGG or MetaCyc, so a group may be only a fragment of its pathway.

1. RXN-14693
   D-glucopyranuronate <-> aldehydo-D-glucuronate  (cytosol)

2. D-glucuronate aldose-ketose-isomerase (GLUCUROISOM-RXN)
   aldehydo-D-glucuronate <-> D-fructuronate  (cytosol)
   Genes: BSI__Clin_U_DA1__k141_92798_125

3. D-Galacturonate ketol-isomerase (GALACTUROISOM-RXN)
   aldehydo-D-galacturonate <-> D-tagaturonate  (cytosol)
   Genes: BSI__Clin_U_DA1__k141_92798_125

4. D-mannonate hydro-lyase (MANNONDEHYDRAT-RXN)
   D-mannonate <-> H2O + 2-dehydro-3-deoxy-D-gluconate  (cytosol)
   Genes: BSI__Clin_U_DA1__k141_92798_126

5. ATP:2-dehydro-3-deoxy-D-gluconate 6-phosphotransferase (DEOXYGLUCONOKIN-RXN)
   2-dehydro-3-deoxy-D-gluconate + ATP <-> H+ + 2-dehydro-3-deoxy-D-gluconate 6-phosphate + ADP  (cytosol)
   Genes: BSI__Clin_U_DA1__k141_114303_13